Pathway: D-Amino acid metabolism - Paenibacillus sp. lzh-N1
KEGG pathway plzh00470
Organism: Paenibacillus sp. lzh-N1 (Prokaryotes > Bacteria > Bacilli > Paenibacillus)
Derived from the reference map by orthology, which does not show that the pathway is active here.
Only part of this genome's gene assignments is listed here.
Class: Metabolism > Metabolism of other amino acids

Reactions
L-Alanine <=> D-Alanine (R00401, EC 5.1.1.1). Catalysed by alanine racemase: alr (C0638_01505).
D-Glutamine => D-Glutamate. D-Glutamine + H2O <=> D-Glutamate + Ammonia (R01579, EC 3.5.1.2). Catalysed by glutaminase: glsA (C0638_20060).
L-Glutamate <=> D-Glutamate (R00260, EC 5.1.1.3). Catalysed by glutamate racemase: murI (C0638_22565).
LL-2,6-Diaminoheptanedioate <=> meso-2,6-Diaminoheptanedioate (R02735, EC 5.1.1.7). Catalysed by diaminopimelate epimerase: C0638_17560.
